One subsystem of Pseudomonas_aeruginosa_RMI_SEED_model (liaochen1988/Source_code_for_Pseudomonas_Metabolomics_Paper), a genome-scale metabolic model of Pseudomonas aeruginosa: 10 reactions and 14 genes.
The model file names no subsystems; reactions are grouped by the subsystem or pathway that their identifiers have in BiGG, VMH, KEGG or MetaCyc, so a group may be only a fragment of its pathway.

- NADP + (S)-3-Hydroxybutyryl-CoA ⇌ NADPH + H+ + Acetoacetyl-CoA in the cytosol_0. (S)-3-Hydroxybutanoyl-CoA:NADP+ oxidoreductase (EC 1.1.1.157), encoded by fig|287.6626.peg.4451 or fig|287.6626.peg.4451.
- NADH + O2 + H+ + Benzoate → NAD + cis-1,2-dihydroxybenzoate in the cytosol_0. benzoate 1,2-dioxygenase (EC 1.14.12.10), encoded by fig|287.6626.peg.2875 or (fig|287.6626.peg.2874 or fig|287.6626.peg.2880).
- NAD + cis-1,2-dihydroxybenzoate → NADH + CO2 + Catechol in the cytosol_0. 1R 6S 1 6 dihydroxycyclohexa 2 4 diene 1 carboxylate NAD oxidoreductase decarboxylating (EC 1.3.1.25), encoded by fig|287.6626.peg.2877.
- O2 + Catechol → 2 H+ + cis,cis-Muconate in the cytosol_0. Catechol:oxygen 1,2-oxidoreductase(decyclizing) (EC 1.13.11.1), encoded by fig|287.6626.peg.2886 or fig|287.6626.peg.2886.
- O2 + Protocatechuate → 2 H+ + 3-Carboxy-cis,cis-muconate in the cytosol_0. Protocatechuate:oxygen 3,4-oxidoreductase (decyclizing) (EC 1.13.11.3), encoded by fig|287.6626.peg.163 or fig|287.6626.peg.162.
- 4-Carboxymuconolactone ⇌ H+ + 3-Carboxy-cis,cis-muconate in the cytosol_0. 2-Carboxy-2,5-dihydro-5-oxofuran-2-acetate lyase (decyclizing) (EC 5.5.1.2), encoded by fig|287.6626.peg.246.
- H2O + 2-Oxocyclohexane-1-carbonyl-CoA ⇌ 2 H+ + Pimeloyl-CoA in the cytosol_0. rxn03871 (EC 3.1.2.-), encoded by fig|287.6626.peg.1503.
- H+ + 4-Carboxymuconolactone → CO2 + 3-oxoadipate-enol-lactone in the cytosol_0. 4-Carboxymuconolactone carboxy-lyase (EC 4.1.1.44), encoded by fig|287.6626.peg.3478 or fig|287.6626.peg.248.
- H2O + 3-oxoadipate-enol-lactone → H+ + 3-Oxoadipate in the cytosol_0. 4-Carboxymethylbut-3-en-4-olide enol-lactonohydrolase (EC 3.1.1.24), encoded by fig|287.6626.peg.511 or fig|287.6626.peg.247.
- NADPH + O2 + H+ + Benzoate → NADP + cis-1,2-dihydroxybenzoate in the cytosol_0. rxn03898 (EC 1.14.12.10), encoded by fig|287.6626.peg.2875 or (fig|287.6626.peg.2880 or fig|287.6626.peg.2874).

Subsystem: Benzoate degradation